Lactobacillus plantarum strain FlyG10.1.9 (Tjmoutinho/Lactobacillus): Streptomycin biosynthesis
Organism: Lactiplantibacillus plantarum
7 reactions and 11 genes.
The model file names no subsystems; reactions are grouped by the subsystem or pathway that their identifiers have in BiGG, VMH, KEGG or MetaCyc, so a group may be only a fragment of its pathway.

- Glucose-1-phosphate + TTP ⇌ PPi + dTDPglucose in the cytosol. dTTP:alpha-D-glucose-1-phosphate thymidylyltransferase (EC 2.7.7.24), encoded by 1590_._616_._peg_._2385.
- dTDPglucose → H2O + dTDP-4-oxo-6-deoxy-D-glucose in the cytosol. dTDPglucose 4,6-hydro-lyase (EC 4.2.1.46), encoded by 1590_._616_._peg_._2383 or 1590_._616_._peg_._3282 or 1590_._616_._peg_._3286.
- dTDP-4-oxo-6-deoxy-D-glucose ⇌ dTDP-4-oxo-L-rhamnose in the cytosol. dTDP-4-dehydro-6-deoxy-D-glucose 3,5-epimerase (EC 5.1.3.13), encoded by 1590_._616_._peg_._2384.
- NADP + dTDP-rhamnose ⇌ NADPH + H+ + dTDP-4-oxo-L-rhamnose in the cytosol. dTDP-6-deoxy-L-mannose:NADP+ 4-oxidoreductase (EC 1.1.1.133), encoded by 1590_._616_._peg_._2382 or 1590_._616_._peg_._2382.
- H2O + Inositol 3-phosphate → Phosphate + L-Inositol in the cytosol. 1D-myo-Inositol 3-phosphate phosphohydrolase (EC 3.1.3.25), encoded by 1590_._616_._peg_._1004.
- ATP + Streptomycin ⇌ ADP + Streptomycin 6-phosphate in the cytosol. ATP:streptomycin 6-phosphotransferase (EC 2.7.1.72), encoded by 1590_._616_._peg_._2140 or 1590_._616_._peg_._861 or 1590_._616_._peg_._862.
- ATP + D-Glucose ⇌ ADP + H+ + D-glucose-6-phosphate in the cytosol. ATP:D-glucose 6-phosphotransferase (EC 2.7.1.1, 2.7.1.2), encoded by 1590_._616_._peg_._12.

Genes: 1590_._616_._peg_._2384, 1590_._616_._peg_._2383, 1590_._616_._peg_._3282, 1590_._616_._peg_._3286, 1590_._616_._peg_._2385, 1590_._616_._peg_._1004, 1590_._616_._peg_._2140, 1590_._616_._peg_._861, 1590_._616_._peg_._862, 1590_._616_._peg_._12, 1590_._616_._peg_._2382